phospholipid biosynthesis CL(15:0cyclo/16:0/18:1(9Z)/16:0)

Organism: Pseudomonas aeruginosa PAO1
Source: PAMDB

Proteins:
Glycerol-3-phosphate acyltransferase (plsB, PA3673); Phosphatidylserine decarboxylase proenzyme (psd, PA4957)

Metabolites:
Coenzyme A; Phosphate; Dihydroxyacetone phosphate; L-Serine; Carbon dioxide; Water; NADP; NADPH; Pyrophosphate; Hydrogen Ion; PE(15:0/18:1(9Z)); PE(18:1(11Z)/16:0); PE(18:1(9Z)/15:0); Cytidine triphosphate; Cytidine monophosphate; PG(16:0/16:0); Glycerol 3-phosphate; PGP(16:0/16:0); Stearoyl-CoA; Ethanolamine